One subsystem of EMBL GEMs Rhodopseudomonas palustris CGA009, a genome-scale metabolic model of Rhodopseudomonas palustris CGA009: 11 reactions and 25 genes.
The model file names no subsystems; reactions are grouped by the subsystem or pathway that their identifiers have in BiGG, VMH, KEGG or MetaCyc, so a group may be only a fragment of its pathway.

reaction | equation | compartment | EC | gene rule | PMID
Alanyl aminopeptidase (cys-gly) | Cys-Gly + H2O -> L-Cysteine + Glycine | cytosol | 3.4.13.18 | I8G32_RS15730 or I8G32_RS18980 | -
Cysteine Desulfhydrase | L-Cysteine + H2O -> Hydrogen sulfide + Ammonium + Pyruvate | cytosol | 4.4.1.8 | metC or I8G32_RS13495 or I8G32_RS18360 | -
Cysteine synthase | O-Acetyl-L-serine + Hydrogen sulfide -> Acetate + L-Cysteine + H+ | cytosol | 2.5.1.65 | cysK or I8G32_RS13185 or I8G32_RS21910 | -
Sulfate adenyltransferase | ATP + GTP + H2O + Sulfate -> Adenosine 5'-phosphosulfate + GDP + Phosphate + Diphosphate | cytosol | 2.7.7.4 | tuf or (lepA and cysD) or (I8G32_RS11730 and cysD) | -
Adenylyl-sulfate kinase | Adenosine 5'-phosphosulfate + ATP -> ADP + H+ + 3'-Phosphoadenylyl sulfate | cytosol | 2.7.1.25 | I8G32_RS17235 | -
Phosphoadenylyl-sulfate reductase (thioredoxin) | 3'-Phosphoadenylyl sulfate + Reduced thioredoxin -> 2 H+ + Adenosine 3',5'-bisphosphate + Sulfite + Oxidized thioredoxin | cytosol | 1.8.4.8 | trxA or trxC or WP_085977285.1 | -
3',5'-bisphosphate nucleotidase | H2O + Adenosine 3',5'-bisphosphate -> AMP + Phosphate | cytosol | 3.1.3.7 | I8G32_RS08300 or surE or I8G32_RS05895 | -
Sulfite reductase  NADPH2 | 5 H+ + 3 NADPH + Sulfite -> 3 H2O + Hydrogen sulfide + 3 NADP+ | cytosol | 1.8.1.2 | I8G32_RS19110 | -
Phosphoadenylyl-sulfate reductase (glutaredoxin) | Glutaredoxin (reduced) + 3'-Phosphoadenylyl sulfate -> Glutaredoxin (oxidized) + 2 H+ + Adenosine 3',5'-bisphosphate + Sulfite | cytosol | 1.8.4.8 | grxC or grxD | -
Serine O-acetyltransferase | Acetyl-CoA + L-Serine <-> O-Acetyl-L-serine + CoA | cytosol | 2.3.1.30 | epsC or WP_085977307.1 | -
O-acetyl-L-serine sulfhydrylase | O-Acetyl-L-serine + Thiosulfate -> Acetate + S-Sulfo-L-cysteine | cytosol | 2.5.1.47 | fliI | -

Subsystem: Cysteine Metabolism